Plant polysaccharide degradation in Escherichia coli P0304816 14
Subsystem of AGORA2 Escherichia coli P0304816 14, a genome-scale metabolic model of Escherichia coli P0304816 14, version 2.01. It holds 3 reactions and 1 gene.

reaction | equation | compartment | EC | gene rule | PMID
GALS3: a-galactosidase (melibiose) | Water + Melibiose => D-Galactose + D-glucose | cytosol | 3.2.1.22 | ECP030481614_RS01680 | -
STYSGH: a-galactosidase (stachyose) | Water + Stachyose <=> D-Galactose + Raffinose | cytosol | 3.2.1.22 | ECP030481614_RS01680 | -
RAFGH: Raffinose galactohydrolase | Water + Raffinose => D-Galactose + Sucrose | cytosol | 3.2.1.22 | ECP030481614_RS01680 | -